One subsystem of Rectum.out.p_ctg.gfa.seq.fa.len.linear.fa.bin.1271 (ParkinsonLab/ChickenGIT_modeling), a genome-scale metabolic model of an organism or community that the file does not name: 5 reactions and 4 genes.

reaction | equation | compartment | EC | gene rule | PMID
L-Glutamine amidohydrolase | H2O + L-Glutamine → NH3 + L-Glutamate | cytosol | 3.5.1.38, 3.5.1.2 | - | -
D-Glutamine amidohydrolase | H2O + D-Glutamine → NH3 + D-Glutamate | cytosol | 3.5.1.38, 3.5.1.2 | - | -
L-Aspartate:tRNA(Asp) ligase (AMP-forming) | ATP + L-Aspartate + tRNA(Asp) ⇌ PPi + H+ + AMP + L-Aspartyl-tRNA(Asp) | cytosol | 6.1.1.23 | sequence_1_202657_204387 or sequence_2_153330_151582 | -
L-Aspartate:tRNAAsn ligase (AMP-forming) | ATP + L-Aspartate + tRNA(Asn) → PPi + H+ + AMP + Asp-tRNA(Asn) | cytosol | 6.1.1.23 | sequence_1_202657_204387 or sequence_2_153330_151582 | -
asparaginyl-tRNA synthase (glutamine-hydrolysing) | 2 H2O + ATP + L-Glutamine + Asp-tRNA(Asn) → Phosphate + 2 H+ + ADP + L-Glutamate + L-Asparagine + tRNA(Asn) | cytosol | 6.3.5.6 | sequence_1_1234096_1232672 and sequence_1_1235559_1234120 | -

Subsystem: L-asparagine biosynthesis III (tRNA-dependent)